Microbial metabolism in diverse environments - Kangiella geojedonensis (part 2 of 2)
KEGG pathway kge01120
Organism: Kangiella geojedonensis (Prokaryotes > Bacteria > other Gammaproteobacteria > Kangiella)
Derived from the reference map by orthology, which does not show that the pathway is active here.

[Further reactions]
  Succinate semialdehyde <=> Succinate. Succinate semialdehyde + NAD+ + H2O <=> Succinate + NADH + H+ (R00713, EC 1.2.1.16). Catalysed by succinate-semialdehyde dehydrogenase / glutarate-semialdehyde dehydrogenase: TQ33_1098.
  Succinate semialdehyde <=> Succinate. Succinate semialdehyde + NADP+ + H2O <=> Succinate + NADPH + H+ (R00714, EC 1.2.1.16, 1.2.1.79). Catalysed by succinate-semialdehyde dehydrogenase / glutarate-semialdehyde dehydrogenase: TQ33_1098.
  L-Glutamate <=> 2-Oxoglutarate. L-Glutamate + NAD+ + H2O <=> 2-Oxoglutarate + Ammonia + NADH + H+ (R00243, EC 1.4.1.2). Catalysed by glutamate dehydrogenase: TQ33_0550.
  2-Oxoglutarate <=> Succinyl-CoA. 2-Oxoglutarate + CoA + NAD+ <=> Succinyl-CoA + CO2 + NADH + H+ (R08549, EC 1.2.1.105). Catalysed by 2-oxoglutarate dehydrogenase E1 component: TQ33_0908; dihydrolipoyl dehydrogenase: TQ33_1675; 2-oxoglutarate dehydrogenase E2 component (dihydrolipoamide succinyltransferase): TQ33_0909.
  L-Glutamate <=> L-Glutamyl-tRNA(Glu). tRNA(Glu) + L-Glutamate + ATP <=> L-Glutamyl-tRNA(Glu) + Diphosphate + AMP (R05578, EC 6.1.1.17). Catalysed by glutamyl-tRNA synthetase: TQ33_0975.
  L-Glutamyl-tRNA(Glu) <=> (S)-4-Amino-5-oxopentanoate. L-Glutamyl-tRNA(Glu) + NADPH + H+ <=> (S)-4-Amino-5-oxopentanoate + tRNA(Glu) + NADP+ (R04109, EC 1.2.1.70). Catalysed by glutamyl-tRNA reductase: TQ33_1757.
  (S)-4-Amino-5-oxopentanoate <=> 5-Aminolevulinate. 5-Aminolevulinate <=> (S)-4-Amino-5-oxopentanoate (R02272, EC 5.4.3.8). Catalysed by glutamate-1-semialdehyde 2,1-aminomutase: TQ33_1980.
  5-Aminolevulinate <=> Porphobilinogen. 2 5-Aminolevulinate <=> Porphobilinogen + 2 H2O (R00036, EC 4.2.1.24). Catalysed by porphobilinogen synthase: TQ33_2241.
  Porphobilinogen <=> Hydroxymethylbilane. 4 Porphobilinogen + H2O <=> Hydroxymethylbilane + 4 Ammonia (R00084, EC 2.5.1.61). Catalysed by hydroxymethylbilane synthase: TQ33_0073.
  Hydroxymethylbilane <=> Uroporphyrinogen III. Hydroxymethylbilane <=> Uroporphyrinogen III + H2O (R03165, EC 4.2.1.75). Catalysed by uroporphyrinogen-III synthase: TQ33_0072.
  Uroporphyrinogen III <=> Precorrin 2. 2 S-Adenosyl-L-methionine + Uroporphyrinogen III <=> 2 S-Adenosyl-L-homocysteine + Precorrin 2 (R03194, EC 2.1.1.107). Catalysed by uroporphyrin-III C-methyltransferase / precorrin-2 dehydrogenase / sirohydrochlorin ferrochelatase: TQ33_1287; uroporphyrin-III C-methyltransferase: TQ33_0071.
  Precorrin 2 <=> Sirohydrochlorin. Precorrin 2 + NAD+ <=> Sirohydrochlorin + NADH + H+ (R03947, EC 1.3.1.76). Catalysed by uroporphyrin-III C-methyltransferase / precorrin-2 dehydrogenase / sirohydrochlorin ferrochelatase: TQ33_1287.
  3-Phospho-D-glycerate <=> 3-Phosphonooxypyruvate. 3-Phospho-D-glycerate + NAD+ <=> 3-Phosphonooxypyruvate + NADH + H+ (R01513, EC 1.1.1.95). Catalysed by D-3-phosphoglycerate dehydrogenase / 2-oxoglutarate reductase: TQ33_0114.
  D-Fructose 6-phosphate <=> D-Fructose 1,6-bisphosphate. Diphosphate + D-Fructose 6-phosphate <=> Orthophosphate + D-Fructose 1,6-bisphosphate (R00764, EC 2.7.1.90). Catalysed by ATP-dependent phosphofructokinase / diphosphate-dependent phosphofructokinase: TQ33_1787.
  D-Ribose 5-phosphate <=> 5-Phospho-alpha-D-ribose 1-diphosphate. ATP + D-Ribose 5-phosphate <=> AMP + 5-Phospho-alpha-D-ribose 1-diphosphate (R01049, EC 2.7.6.1). Catalysed by ribose-phosphate pyrophosphokinase: TQ33_1761.
  L-Lysine <=> N6-Hydroxy-L-lysine. L-Lysine + Oxygen + NADPH + H+ <=> N6-Hydroxy-L-lysine + NADP+ + H2O (R00448, EC 1.14.13.59). Catalysed by lysine N6-hydroxylase: TQ33_0707.
  N6-Hydroxy-L-lysine <=> N6-Acetyl-N6-hydroxy-L-lysine. Acetyl-CoA + N6-Hydroxy-L-lysine <=> CoA + N6-Acetyl-N6-hydroxy-L-lysine (R03168, EC 2.3.1.102). Catalysed by acetyl CoA:N6-hydroxylysine acetyl transferase: TQ33_0709.
  N6-Acetyl-N6-hydroxy-L-lysine <=> N2-Citryl-N6-acetyl-N6-hydroxy-L-lysine. Citrate + N6-Acetyl-N6-hydroxy-L-lysine + ATP <=> N2-Citryl-N6-acetyl-N6-hydroxy-L-lysine + AMP + Diphosphate (R10090, EC 6.3.2.38). Catalysed by N2-citryl-N6-acetyl-N6-hydroxylysine synthase: TQ33_0710.
  N2-Citryl-N6-acetyl-N6-hydroxy-L-lysine <=> Aerobactin. N2-Citryl-N6-acetyl-N6-hydroxy-L-lysine + N6-Acetyl-N6-hydroxy-L-lysine + ATP <=> Aerobactin + AMP + Diphosphate (R10091, EC 6.3.2.39). Catalysed by aerobactin synthase: TQ33_0708.
  D-Lysine <=> 6-Amino-2-oxohexanoate. D-Lysine + 2-Oxo acid <=> 6-Amino-2-oxohexanoate + D-Amino acid (R02851, EC 2.6.1.21). Catalysed by D-alanine transaminase: TQ33_2025.
  L-Serine <=> O-Acetyl-L-serine. L-Serine + Acetyl-CoA <=> O-Acetyl-L-serine + CoA (R00586, EC 2.3.1.30). Catalysed by serine O-acetyltransferase: TQ33_0939.
  Hydrogen sulfide + O-Acetyl-L-serine <=> Acetate + L-Cysteine. O-Acetyl-L-serine + Hydrogen sulfide <=> L-Cysteine + Acetate (R00897, EC 2.5.1.47). Catalysed by cysteine synthase: TQ33_1286.
  L-Serine <=> 5,10-Methylenetetrahydromethanopterin. L-Serine + 5,6,7,8-Tetrahydromethanopterin <=> 5,10-Methylenetetrahydromethanopterin + Glycine + H2O (R09099, EC 2.1.2.1). Catalysed by glycine hydroxymethyltransferase: TQ33_1894.
  2-Phospho-D-glycerate <=> 3-Phospho-D-glycerate (R01518, EC 5.4.2.12). Catalysed by 2,3-bisphosphoglycerate-independent phosphoglycerate mutase: TQ33_0282.
  alpha-D-Glucose 6-phosphate <=> beta-D-Fructose 6-phosphate (R02740, EC 5.3.1.9). Catalysed by glucose-6-phosphate isomerase: TQ33_1392.
  Homogentisate <=> 4-Maleylacetoacetate. Homogentisate + Oxygen <=> 4-Maleylacetoacetate (R02519, EC 1.13.11.5). Catalysed by homogentisate 1,2-dioxygenase: TQ33_0929.
  4-Maleylacetoacetate <=> 4-Fumarylacetoacetate (R03181, EC 5.2.1.2). Catalysed by maleylacetoacetate isomerase: TQ33_0931.
  3-Fumarylpyruvate <=> Fumarate + Pyruvate. 3-Fumarylpyruvate + H2O <=> Fumarate + Pyruvate (R01085, EC 3.7.1.20). Catalysed by fumarylpyruvate hydrolase: TQ33_1800.
  4-Hydroxybenzoate <=> Phenol. 4-Hydroxybenzoate <=> Phenol + CO2 (R01238, EC 4.1.1.61). Catalysed by flavin prenyltransferase: TQ33_1785.
  S-(Hydroxymethyl)glutathione <=> S-Formylglutathione. S-(Hydroxymethyl)glutathione + NAD+ <=> S-Formylglutathione + NADH + H+ (R06983, EC 1.1.1.284). Catalysed by S-(hydroxymethyl)glutathione dehydrogenase / alcohol dehydrogenase: TQ33_0996.
  S-Formylglutathione <=> Formate. S-Formylglutathione + H2O <=> Formate + Glutathione (R00527, EC 3.1.2.12). Catalysed by S-formylglutathione hydrolase: TQ33_0995.
  L-Aspartate 4-semialdehyde <=> (2S,4S)-4-Hydroxy-2,3,4,5-tetrahydrodipicolinate. L-Aspartate 4-semialdehyde + Pyruvate <=> (2S,4S)-4-Hydroxy-2,3,4,5-tetrahydrodipicolinate + H2O (R10147, EC 4.3.3.7). Catalysed by 4-hydroxy-tetrahydrodipicolinate synthase: TQ33_1306.
  3-Hydroxypimeloyl-CoA <=> 3-Oxopimeloyl-CoA. 3-Hydroxypimeloyl-CoA + NAD+ <=> 3-Oxopimeloyl-CoA + NADH + H+ (R05305, EC 1.1.1.35). Catalysed by 3-hydroxyacyl-CoA dehydrogenase / enoyl-CoA hydratase / 3-hydroxybutyryl-CoA epimerase: TQ33_0560; 3-hydroxyacyl-CoA dehydrogenase / enoyl-CoA hydratase / 3-hydroxybutyryl-CoA epimerase / enoyl-CoA isomerase: TQ33_0012.
  3-Oxopimeloyl-CoA <=> Glutaryl-CoA. 3-Oxopimeloyl-CoA + CoA <=> Glutaryl-CoA + Acetyl-CoA (R05586, EC 2.3.1.16). Catalysed by acetyl-CoA acyltransferase: TQ33_0013, TQ33_0559.
  Ammonia <=> L-Glutamine. ATP + L-Glutamate + Ammonia <=> ADP + Orthophosphate + L-Glutamine (R00253, EC 6.3.1.2). Catalysed by glutamine synthetase: TQ33_0306.
  3'-Phosphoadenylyl sulfate <=> Adenylyl sulfate. 3'-Phosphoadenylyl sulfate + H2O <=> Adenylyl sulfate + Orthophosphate (R00508, EC 3.1.3.7). Catalysed by 3'(2'), 5'-bisphosphate nucleotidase: TQ33_1409.
  O-Succinyl-L-homoserine + Hydrogen sulfide <=> L-Homocysteine + Succinate (R01288, EC 2.5.1.48). Catalysed by cystathionine gamma-synthase: TQ33_1295.
  Thiosulfate <=> Sulfite. Thiosulfate + Cyanide ion <=> Sulfite + Thiocyanate (R01931, EC 2.8.1.1). Catalysed by thiosulfate sulfurtransferase: TQ33_0041, TQ33_0048; thiosulfate sulfurtransferase: TQ33_0998.
  D-Glucose 1-phosphate <=> UDP-glucose. UTP + D-Glucose 1-phosphate <=> Diphosphate + UDP-glucose (R00289, EC 2.7.7.9). Catalysed by UTP--glucose-1-phosphate uridylyltransferase: TQ33_1393.
  UDP-glucose <=> UDP-glucuronate. UDP-glucose + H2O + 2 NAD+ <=> UDP-glucuronate + 2 NADH + 2 H+ (R00286, EC 1.1.1.22). Catalysed by UDPglucose 6-dehydrogenase: TQ33_1391, TQ33_1397.
  O-Phospho-L-serine <=> L-Serine. O-Phospho-L-serine + H2O <=> L-Serine + Orthophosphate (R00582, EC 3.1.3.3). Catalysed by phosphoserine phosphatase: TQ33_0531.
  Ethanol <=> Acetaldehyde. Ethanol + NADP+ <=> Acetaldehyde + NADPH + H+ (R00746, EC 1.1.1.2). Catalysed by alcohol dehydrogenase (NADP+): TQ33_1154.
  Ethanol <=> Acetaldehyde. Ethanol + NAD+ <=> Acetaldehyde + NADH + H+ (R00754, EC 1.1.1.1). Catalysed by S-(hydroxymethyl)glutathione dehydrogenase / alcohol dehydrogenase: TQ33_0996.
  D-Fructose 1-phosphate <=> Glycerone phosphate. D-Fructose 1-phosphate <=> Glycerone phosphate + D-Glyceraldehyde (R02568, EC 4.1.2.13). Catalysed by fructose-bisphosphate aldolase, class II: TQ33_0112.
  D-Glucose 1-phosphate <=> alpha-D-Glucose 6-phosphate (R00959, EC 5.4.2.2). Catalysed by phosphomannomutase / phosphoglucomutase: TQ33_0374.
  Butanoyl-CoA <=> Crotonoyl-CoA. Butanoyl-CoA + NAD+ <=> Crotonoyl-CoA + NADH + H+ (R01171, EC 1.3.1.44). Catalysed by enoyl-[acyl-carrier protein] reductase / trans-2-enoyl-CoA reductase (NAD+): TQ33_1781.
  Butanoyl-CoA <=> Crotonoyl-CoA. Butanoyl-CoA + FAD <=> FADH2 + Crotonoyl-CoA (R01175, EC 1.3.8.1). Catalysed by butyryl-CoA dehydrogenase: TQ33_1249.
  L-Homoserine <=> O-Phospho-L-homoserine. ATP + L-Homoserine <=> ADP + O-Phospho-L-homoserine (R01771, EC 2.7.1.39). Catalysed by homoserine kinase: TQ33_1820.
  O-Phospho-L-homoserine <=> L-Threonine. O-Phospho-L-homoserine + H2O <=> L-Threonine + Orthophosphate (R01466, EC 4.2.3.1). Catalysed by threonine synthase: TQ33_1821.
  L-Threonine <=> Glycine. L-Threonine <=> Glycine + Acetaldehyde (R00751, EC 4.1.2.48). Catalysed by threonine aldolase: TQ33_1206.
  L-Homoserine <=> L-Aspartate 4-semialdehyde. L-Homoserine + NAD+ <=> L-Aspartate 4-semialdehyde + NADH + H+ (R01773, EC 1.1.1.3). Catalysed by bifunctional aspartokinase / homoserine dehydrogenase 1: TQ33_1819; bifunctional aspartokinase / homoserine dehydrogenase 2: TQ33_1294.
  L-Homoserine <=> L-Aspartate 4-semialdehyde. L-Homoserine + NADP+ <=> L-Aspartate 4-semialdehyde + NADPH + H+ (R01775, EC 1.1.1.3). Catalysed by bifunctional aspartokinase / homoserine dehydrogenase 1: TQ33_1819; bifunctional aspartokinase / homoserine dehydrogenase 2: TQ33_1294.
  L-Homoserine <=> O-Succinyl-L-homoserine. Succinyl-CoA + L-Homoserine <=> CoA + O-Succinyl-L-homoserine (R01777, EC 2.3.1.46). Catalysed by homoserine O-acetyltransferase/O-succinyltransferase: TQ33_1296.
  N-Succinyl-LL-2,6-diaminoheptanedioate <=> LL-2,6-Diaminoheptanedioate. N-Succinyl-LL-2,6-diaminoheptanedioate + H2O <=> Succinate + LL-2,6-Diaminoheptanedioate (R02734, EC 3.5.1.18). Catalysed by succinyl-diaminopimelate desuccinylase: TQ33_1560, TQ33_1614.
  LL-2,6-Diaminoheptanedioate <=> meso-2,6-Diaminoheptanedioate (R02735, EC 5.1.1.7). Catalysed by diaminopimelate epimerase: TQ33_0080.
  meso-2,6-Diaminoheptanedioate <=> L-Lysine. meso-2,6-Diaminoheptanedioate <=> L-Lysine + CO2 (R00451, EC 4.1.1.20). Catalysed by diaminopimelate decarboxylase: TQ33_0053; bifunctional diaminopimelate decarboxylase / aspartate kinase: TQ33_0427, TQ33_1515.
  7-Methyl-3-oxo-6-octenoyl-CoA <=> 5-Methylhex-4-enoyl-CoA + Acetyl-CoA. 7-Methyl-3-oxo-6-octenoyl-CoA + CoA <=> 5-Methylhex-4-enoyl-CoA + Acetyl-CoA (R08091, EC 2.3.1.16). Catalysed by acetyl-CoA acyltransferase: TQ33_0013, TQ33_0559.
  (2E)-5-Methylhexa-2,4-dienoyl-CoA <=> 3-Hydroxy-5-methylhex-4-enoyl-CoA. (2E)-5-Methylhexa-2,4-dienoyl-CoA + H2O <=> 3-Hydroxy-5-methylhex-4-enoyl-CoA (R08093, EC 4.2.1.17). Catalysed by 3-hydroxyacyl-CoA dehydrogenase / enoyl-CoA hydratase / 3-hydroxybutyryl-CoA epimerase: TQ33_0560; 3-hydroxyacyl-CoA dehydrogenase / enoyl-CoA hydratase / 3-hydroxybutyryl-CoA epimerase / enoyl-CoA isomerase: TQ33_0012.
  3-Hydroxy-5-methylhex-4-enoyl-CoA <=> 5-Methyl-3-oxo-4-hexenoyl-CoA. 3-Hydroxy-5-methylhex-4-enoyl-CoA + NAD+ <=> 5-Methyl-3-oxo-4-hexenoyl-CoA + NADH + H+ (R08094, EC 1.1.1.35). Catalysed by 3-hydroxyacyl-CoA dehydrogenase / enoyl-CoA hydratase / 3-hydroxybutyryl-CoA epimerase: TQ33_0560; 3-hydroxyacyl-CoA dehydrogenase / enoyl-CoA hydratase / 3-hydroxybutyryl-CoA epimerase / enoyl-CoA isomerase: TQ33_0012.
  5-Methyl-3-oxo-4-hexenoyl-CoA <=> 3-Methylcrotonyl-CoA. 5-Methyl-3-oxo-4-hexenoyl-CoA + CoA <=> 3-Methylcrotonyl-CoA + Acetyl-CoA (R08095, EC 2.3.1.16). Catalysed by acetyl-CoA acyltransferase: TQ33_0013, TQ33_0559.
  O-Phospho-L-serine <=> 3-Phosphonooxypyruvate. O-Phospho-L-serine + 2-Oxoglutarate <=> 3-Phosphonooxypyruvate + L-Glutamate (R04173, EC 2.6.1.52). Catalysed by phosphoserine aminotransferase: TQ33_1431.
  2,3,4,5-Tetrahydrodipicolinate <=> (2S,4S)-4-Hydroxy-2,3,4,5-tetrahydrodipicolinate. 2,3,4,5-Tetrahydrodipicolinate + NAD+ + H2O <=> (2S,4S)-4-Hydroxy-2,3,4,5-tetrahydrodipicolinate + NADH + H+ (R04198, EC 1.17.1.8). Catalysed by 4-hydroxy-tetrahydrodipicolinate reductase: TQ33_0194.
  2,3,4,5-Tetrahydrodipicolinate <=> (2S,4S)-4-Hydroxy-2,3,4,5-tetrahydrodipicolinate. 2,3,4,5-Tetrahydrodipicolinate + NADP+ + H2O <=> (2S,4S)-4-Hydroxy-2,3,4,5-tetrahydrodipicolinate + NADPH + H+ (R04199, EC 1.17.1.8). Catalysed by 4-hydroxy-tetrahydrodipicolinate reductase: TQ33_0194.
  2,3,4,5-Tetrahydrodipicolinate <=> N-Succinyl-2-L-amino-6-oxoheptanedioate. Succinyl-CoA + 2,3,4,5-Tetrahydrodipicolinate + H2O <=> CoA + N-Succinyl-2-L-amino-6-oxoheptanedioate (R04365, EC 2.3.1.117). Catalysed by 2,3,4,5-tetrahydropyridine-2,6-dicarboxylate N-succinyltransferase: TQ33_1612.
  N-Succinyl-LL-2,6-diaminoheptanedioate <=> N-Succinyl-2-L-amino-6-oxoheptanedioate. N-Succinyl-LL-2,6-diaminoheptanedioate + 2-Oxoglutarate <=> N-Succinyl-2-L-amino-6-oxoheptanedioate + L-Glutamate (R04475, EC 2.6.1.17). Catalysed by acetylornithine/N-succinyldiaminopimelate aminotransferase: TQ33_0637.
  trans-3-Chloro-2-propene-1-ol <=> trans-3-Chloroallyl aldehyde. trans-3-Chloro-2-propene-1-ol + NAD+ <=> trans-3-Chloroallyl aldehyde + NADH + H+ (R05233, EC 1.1.1.1). Catalysed by S-(hydroxymethyl)glutathione dehydrogenase / alcohol dehydrogenase: TQ33_0996.
  cis-3-Chloro-2-propene-1-ol <=> cis-3-Chloroallyl aldehyde. cis-3-Chloro-2-propene-1-ol + NAD+ <=> cis-3-Chloroallyl aldehyde + NADH + H+ (R05234, EC 1.1.1.1). Catalysed by S-(hydroxymethyl)glutathione dehydrogenase / alcohol dehydrogenase: TQ33_0996.
  Benzoylacetyl-CoA <=> Benzoyl-CoA. Benzoylacetyl-CoA + CoA <=> Benzoyl-CoA + Acetyl-CoA (R05506, EC 2.3.1.16). Catalysed by acetyl-CoA acyltransferase: TQ33_0013, TQ33_0559.
  1-Hydroxymethylnaphthalene <=> 1-Naphthaldehyde. 1-Hydroxymethylnaphthalene + NAD+ <=> 1-Naphthaldehyde + NADH + H+ (R06917, EC 1.1.1.1). Catalysed by S-(hydroxymethyl)glutathione dehydrogenase / alcohol dehydrogenase: TQ33_0996.
  (2-Naphthyl)methanol <=> 2-Naphthaldehyde. (2-Naphthyl)methanol + NAD+ <=> 2-Naphthaldehyde + NADH + H+ (R06927, EC 1.1.1.1). Catalysed by S-(hydroxymethyl)glutathione dehydrogenase / alcohol dehydrogenase: TQ33_0996.
  Links (R)-(+)-Citronellal and Citronellate. (R)-(+)-Citronellal + NAD+ + H2O <=> Citronellate + NADH + H+ (R08087, EC 1.2.1.-). Catalysed by citronellol/citronellal dehydrogenase: TQ33_1620.
  Links (S)-(-)-Citronellal and Citronellate. (S)-(-)-Citronellal + NAD+ + H2O <=> Citronellate + NADH + H+ (R08096, EC 1.2.1.-). Catalysed by citronellol/citronellal dehydrogenase: TQ33_1620.
  Links beta-Citronellol and (R)-(+)-Citronellal. beta-Citronellol + NAD+ <=> (R)-(+)-Citronellal + NADH + H+ (R10125, EC 1.1.1.-). Catalysed by citronellol/citronellal dehydrogenase: TQ33_1620.
  Links (-)-Citronellol and (S)-(-)-Citronellal. (-)-Citronellol + NAD+ <=> (S)-(-)-Citronellal + NADH + H+ (R10126, EC 1.1.1.-). Catalysed by citronellol/citronellal dehydrogenase: TQ33_1620.
  3,24-Dioxocholest-4-en-26-oyl-CoA <=> 3-Oxochol-4-en-24-oyl-CoA. 3,24-Dioxocholest-4-en-26-oyl-CoA + CoA <=> 3-Oxochol-4-en-24-oyl-CoA + Propanoyl-CoA (R13467, EC 2.3.1.16). Catalysed by acetyl-CoA acyltransferase: TQ33_0013, TQ33_0559.
  3,22-Dioxochol-4-en-24-oyl-CoA <=> 3-Oxopregnene-20-carboxyl-CoA. 3,22-Dioxochol-4-en-24-oyl-CoA + CoA <=> 3-Oxopregnene-20-carboxyl-CoA + Acetyl-CoA (R13471, EC 2.3.1.16). Catalysed by acetyl-CoA acyltransferase: TQ33_0013, TQ33_0559.
  3-[(3aS,4S,5R,7aS)-5-Hydroxy-7a-methyl-1-oxooctahydro-1H-inden-4-yl]-3-oxopropanoyl-CoA <=> (3aS,4S,5R,7aS)-5-Hydroxy-7a-methyl-1-oxooctahydro-1H-indene-4-carboxyl-CoA + Acetyl-CoA. 3-[(3aS,4S,5R,7aS)-5-Hydroxy-7a-methyl-1-oxooctahydro-1H-inden-4-yl]-3-oxopropanoyl-CoA + CoA <=> (3aS,4S,5R,7aS)-5-Hydroxy-7a-methyl-1-oxooctahydro-1H-indene-4-carboxyl-CoA + Acetyl-CoA (R13479, EC 2.3.1.16). Catalysed by acetyl-CoA acyltransferase: TQ33_0013, TQ33_0559.
  9-Carboxy-6-methyl-3,7-dioxononanoyl-CoA <=> 7-Carboxy-4-methyl-5-oxoheptanoyl-CoA. 9-Carboxy-6-methyl-3,7-dioxononanoyl-CoA + CoA <=> 7-Carboxy-4-methyl-5-oxoheptanoyl-CoA + Acetyl-CoA (R13483, EC 2.3.1.16). Catalysed by acetyl-CoA acyltransferase: TQ33_0013, TQ33_0559.

[Other genes on the map]
  TQ33_0946: 2Fe-2S ferredoxin [K04755]

[Modules complete in this genome]
  Assimilatory sulfate reduction, sulfate => H2S (M00176)
  Methylcitrate cycle (M00982)
